Model Exported from COBRA Toolbox (hongzhonglu/yeast_GEM_multi_omics_analysis), a genome-scale metabolic model of Saccharomyces cerevisiae S288C: subsystems with one or two reactions

Biotin metabolism
1. 8-amino-7-oxononanoate synthase (r_0094)
   H+ + L-alanine + pimeloyl-CoA => 8-amino-7-oxononanoate + CO2 + CoA  (cytoplasm)
   Note: model.S(601,77) curated (PR #222)

Butanoate metabolism
1. acetaldehyde condensation (r_0095)
   2 acetaldehyde => (R)-acetoin  (cytoplasm)
   Genes: PDC6 [YGR087C] or PDC1 [YLR044C] or PDC5 [YLR134W]
2. Acetoacetate:CoA ligase (AMP-forming) (r_4396)
   ATP + CoA + acetoacetate => acetoacetyl-CoA + AMP + diphosphate  (cytoplasm)

Carnitine metabolism
1. carnitine O-acetyltransferase (r_0253)
   (R)-carnitine + acetyl-CoA => CoA + O-acetylcarnitine  (cytoplasm)
   Genes: CAT2 [YML042W]
2. carnitine O-acetyltransferase (r_0254)
   CoA + O-acetylcarnitine => (R)-carnitine + acetyl-CoA  (cytoplasm)
   Genes: CAT2 [YML042W]

Cellular response to anaerobic conditions
1. soluble fumarate reductase (r_0455)
   FADH2 + fumarate <=> FAD + H+ + succinate  (cytoplasm)
   Genes: FRD1 [YEL047C]
   Note: model.S(601,351) curated (PR #222)
2. fumarate reductase (FMN) (r_1000)
   FMNH2 + fumarate <=> FMN + H+ + succinate  (cytoplasm)
   Genes: FRD1 [YEL047C]
   Note: MetaNetX ID curated (PR #220) | alternative MetaNetX ID MNXR99636 (PR #220) | model.S(601,767) curated (PR #222)

Propanoate metabolism
1. methylglyoxal synthase (r_1936)
   dihydroxyacetone phosphate => methylglyoxal + phosphate  (cytoplasm)

Superoxide metabolism
1. superoxide:superoxide oxidoreductase (r_4190)
   2 H+ + 2 superoxide => hydrogen peroxide + oxygen  (cytoplasm)
   Genes: SOD2 [YHR008C]
   Note: added after new annotation (PR #142) | rxnDirection curated (PR #227)
2. superoxide:superoxide oxidoreductase (r_4270)
   2 H+ + 2 superoxide => hydrogen peroxide + oxygen  (cytoplasm)
   Genes: SOD1 [YJR104C]
   Note: added after new annotation (PR #142) | rxnDirection curated (PR #227)

Transport [m, v]
1. Zinc transporter YKE4 (r_4195)
   Zn(2+) (s_4026) <=> Zn(2+) (s_4027)  (cytoplasm)
   Genes: ZRC1 [YMR243C] or COT1 [YOR316C]
   Note: added after new annotation (PR #142)

DNA repair
1. 8-oxo-dGTP diphosphohydrolase (r_4279)
   H2O + 8-oxo-dGTP => diphosphate + H+ + 8-oxo-dGMP  (cytoplasm)
   Genes: PCD1 [YLR151C]
   Note: added after new annotation (PR #142) | model.S(608,3642) curated (PR #222) | rxnDirection curated (PR #227)

Taurine and hypotaurine metabolism
1. alkaline phosphatase (r_4351)
   H2O + cysteamine S-phosphate => phosphate + cysteamine  (cytoplasm)
2. Cysteamine:oxygen oxidoreductase (r_4353)
   oxygen + cysteamine => H+ + hypotaurine  (cytoplasm)